Glycerolipid metabolism in Helicobacter pylori SouthAfrica20
Subsystem of 1352356.3 (emmamglass/PATHGENN), a genome-scale metabolic model of Helicobacter pylori SouthAfrica20. It holds 3 reactions and 3 genes.
The model file names no subsystems; reactions are grouped by the subsystem or pathway that their identifiers have in BiGG, VMH, KEGG or MetaCyc, so a group may be only a fragment of its pathway.
The model names genes by KEGG entries, such as mhw:ACT01_07725. These are probably homologs, not this organism's own genes.

1. Phosphatidylglycerol:Membrane-Derived-Oligosaccharide-D-Glucose Glycerophosphotransferase, EC 2.7.8.20
   Diglucosyl-diacylglycerol + Phosphatidylglycerol ⇌ Glycerophosphoglycoglycerolipid + 1,2-Diacyl-sn-glycerol  (cytosol)
   Genes: mhw:ACT01_07725

2. ATP:1,2-diacylglycerol 3-phosphotransferase, EC 2.7.1.107
   1,2-Diacyl-sn-glycerol + ATP ⇌ ADP + H+ + 1,2-diacyl-sn-glycerol 3-phosphate  (cytosol)
   Genes: hpys:HPSA20_0731

3. UDPglucose:1,2-diacylglycerol 3-D-glucosyltransferase, EC 2.4.1.157, 2.4.1.336
   UDP-glucose + 1,2-Diacyl-sn-glycerol ⇌ Glcbeta1->3acyl2Gro + UDP  (cytosol)
   Genes: mpz:Marpi_0366